KBase model GCF_000011385.1: Pyrimidine metabolism
Organism: Gloeobacter violaceus PCC 7421
35 reactions and 28 genes.
The model file names no subsystems; reactions are grouped by the subsystem or pathway that their identifiers have in BiGG, VMH, KEGG or MetaCyc, so a group may be only a fragment of its pathway.

- ATP + CMP + H+ <-> ADP + CDP in the cytosol. ATP:CMP phosphotransferase (EC 2.7.4.14, 2.7.4.25), encoded by gll1806.
- ATP + CDP <-> ADP + CTP in the cytosol. ATP:CDP phosphotransferase (EC 2.7.4.6), encoded by glr0710.
- ATP + NH3 + UTP <-> ADP + Phosphate + CTP + 2 H+ in the cytosol. UTP:ammonia ligase(ADP-forming) (EC 6.3.4.2), encoded by gvip211.
- H2O + CTP + H+ -> NH3 + UTP in the cytosol. CTP aminohydrolase (EC 3.5.4.13), encoded by gll3510.
- H2O + ATP + L-Glutamine + UTP -> ADP + Phosphate + L-Glutamate + CTP + 2 H+ in the cytosol. UTP:L-glutamine amido-ligase (ADP-forming) (EC 6.3.4.2), encoded by gvip211.
- CTP + trdrd -> H2O + dCTP + trdox in the cytosol. 2'-Deoxyuridine 5'-triphosphate:oxydized-thioredoxin 2'-oxidoreductase (EC 1.17.4.2), no gene assigned.
- ATP + dCDP <-> ADP + dCTP in the cytosol. ATP:dCDP phosphotransferase (EC 2.7.4.6), encoded by glr0710.
- H2O + H+ + dCTP -> NH3 + dUTP in the cytosol. dCTP aminohydrolase (EC 3.5.4.13), encoded by gll3510.
- ATP + dUDP <-> ADP + dUTP in the cytosol. ATP:dUDP phosphotransferase (EC 2.7.4.6), encoded by glr0710.
- H2O + dUTP -> PPi + 2 H+ + dUMP in the cytosol. dUTP nucleotidohydrolase (EC 3.6.1.19, 3.6.1.23), encoded by glr1465.
- H2O + dUMP -> Phosphate + Deoxyuridine in the cytosol. 2'-Deoxyuridine 5'-monophosphate phosphohydrolase (EC 3.1.3.5), encoded by gll0444.
- 5-10-Methylenetetrahydrofolate + dUMP -> dTMP + Dihydrofolate in the cytosol. 5,10-Methylenetetrahydrofolate:dUMP C-methyltransferase (EC 2.1.1.45), no gene assigned.
- ATP + H+ + dTMP <-> ADP + dTDP in the cytosol. ATP:dTMP phosphotransferase (EC 2.7.4.12, 2.7.4.13, 2.7.4.9), encoded by glr0678.
- ATP + dTDP <-> ADP + TTP in the cytosol. ATP:dTDP phosphotransferase (EC 2.7.4.6), encoded by glr0710.
- NADPH + H+ + trdox <-> NADP + trdrd in the cytosol. NADPH:oxidized-thioredoxin oxidoreductase (EC 1.6.4.5, 1.8.1.9), encoded by glr0719 and glr0480 and gll2679 and gll2934.
- UTP + Cytidine <-> UDP + CMP + H+ in the cytosol. UTP:cytidine 5'-phosphotransferase (EC 2.7.1.48), encoded by gvip575 and gvip292.
- ATP + UDP <-> ADP + UTP in the cytosol. ATP:UDP phosphotransferase (EC 2.7.4.6), encoded by glr0710.
- ATP + H+ + dCMP <-> ADP + dCDP in the cytosol. ATP:dCMP phosphotransferase (EC 2.7.4.14, 2.7.4.25), encoded by gll1806.
- H2O + H+ + Cytosine -> NH3 + Uracil in the cytosol. Cytosine aminohydrolase (EC 3.5.4.1), encoded by gll2528.
- Uracil + ribose-5-phosphate -> H2O + Pseudouridine 5'-phosphate in the cytosol. uracil hydro-lyase (adding D-ribose 5-phosphate;pseudouridine-5'-phosphate-forming) (EC 3.2.-.-, 4.2.1.70), encoded by (gll3569 and gll3690) or (glr0073 and glr4397 and gll1379).
- Uracil + PRPP -> PPi + H+ + UMP in the cytosol. UMP:diphosphate phospho-alpha-D-ribosyltransferase (EC 2.4.2.9), encoded by gll0063.
- GTP + Uridine <-> GDP + H+ + UMP in the cytosol. GTP:uridine 5'-phosphotransferase (EC 2.7.1.48), encoded by gvip575 and gvip292.
- ATP + Uridine <-> ADP + H+ + UMP in the cytosol. ATP:uridine 5'-phosphotransferase (EC 2.7.1.48), encoded by gvip575 and gvip292.
- ITP + Uridine <-> H+ + IDP + UMP in the cytosol. ITP:uridine 5'-phosphotransferase (EC 2.7.1.48), encoded by gvip575 and gvip292.
- ITP + Cytidine <-> CMP + H+ + IDP in the cytosol. ITP:cytidine 5'-phosphotransferase (EC 2.7.1.48), encoded by gll1806.
- ATP + H+ + UMP -> ADP + UDP in the cytosol. ATP:UMP phosphotransferase (EC 2.7.4.14, 2.7.4.22, 2.7.4.4), no gene assigned.
- 2 H+ + Glucose-1-phosphate + UMP -> H2O + UDP-glucose in the cytosol. UDP-glucose glucophosphohydrolase (EC 3.6.1.45, 3.6.1.8, 3.6.1.9), no gene assigned.
- PRPP + Orotate -> PPi + H+ + Orotidylic acid in the cytosol. Orotidine-5'-phosphate:diphosphate phospho-alpha-D-ribosyl-transferase (EC 2.4.2.10), encoded by gll4276 and glr1079.
- H+ + Orotidylic acid -> CO2 + UMP in the cytosol. orotidine-5'-phosphate carboxy-lyase (UMP-forming) (EC 4.1.1.23), encoded by gvip232 and glr1079.
- H2O + S-Dihydroorotate <-> H+ + N-Carbamoyl-L-aspartate in the cytosol. (S)-Dihydroorotate amidohydrolase (EC 3.5.2.3), encoded by gvip497 and gvip513.
- GTP + Cytidine <-> GDP + CMP + H+ in the cytosol. GTP:cytidine 5'-phosphotransferase (EC 2.7.1.-, 2.7.1.48), encoded by gvip575 and gvip292.
- H2O + H+ + 5-Methylcytosine -> NH3 + Thymine in the cytosol. 5-Methylcytosine aminohydrolase (EC 3.5.4.1), encoded by gll2528.
- H2O + 2 ATP + L-Glutamine + H2CO3 -> 2 ADP + Phosphate + L-Glutamate + 2 H+ + Carbamoylphosphate in the cytosol. hydrogen-carbonate:L-glutamine amido-ligase (ADP-forming, carbamate-phosphorylating) (EC 6.3.5.5), encoded by gll3543 and gll1769.
- L-Aspartate + Carbamoylphosphate -> Phosphate + H+ + N-Carbamoyl-L-aspartate in the cytosol. Carbamoyl-phosphate:L-aspartate carbamoyltransferase (EC 2.1.3.2), encoded by gvip392.
- ATP + Cytidine <-> ADP + CMP + H+ in the cytosol. ATP:cytidine 5'-phosphotransferase (EC 2.7.1.-, 2.7.1.213, 2.7.1.48), encoded by gvip575 and gvip292.

Genes: gll1806, glr0710, gvip232, glr1079, gll2528, gll4276, gvip497, gvip513, gvip575, gvip292, gll3569, gll3690, glr0073, glr4397, gll1379, gll0063, gvip211, gvip392, gll3510, gll3543, gll1769, gll0444, glr1465, glr0678, glr0719, glr0480, gll2679, gll2934